Pathway: Metabolic pathways - Pseudomonas aeruginosa YL84 (part 1 of 10)
KEGG pathway paeg01100
Organism: Pseudomonas aeruginosa YL84 (Prokaryotes > Bacteria > other Gammaproteobacteria > Pseudomonas)
The steps and any description are KEGG's general ones. This genome's genes are matched to them by orthology.
Class: Pathway map

[Fatty acid biosynthesis, elongation (module M00083, complete in this genome)]
1. Acetyl-[acyl-carrier protein] + Malonyl-[acyl-carrier protein] <=> Acetoacetyl-[acp]. Acetyl-[acyl-carrier protein] + Malonyl-[acyl-carrier protein] <=> Acetoacetyl-[acp] + CO2 + Acyl-carrier protein (R04355, EC 2.3.1.179, 2.3.1.41). Catalysed by 3-oxoacyl-[acyl-carrier-protein] synthase I: AI22_03390, AI22_16010; 3-oxoacyl-[acyl-carrier-protein] synthase II: AI22_15540, AI22_23300.
2. Acetoacetyl-[acp] <=> (3R)-3-Hydroxybutanoyl-[acyl-carrier protein]. (3R)-3-Hydroxybutanoyl-[acyl-carrier protein] + NADP+ <=> Acetoacetyl-[acp] + NADPH + H+ (R04533, EC 1.1.1.100). Catalysed by 3-oxoacyl-[acyl-carrier protein] reductase: AI22_02975, AI22_04170, AI22_07985, fabG (AI22_10210), AI22_14905, fabG (AI22_23310), AI22_29230.
3. (3R)-3-Hydroxybutanoyl-[acyl-carrier protein] <=> But-2-enoyl-[acyl-carrier protein]. (3R)-3-Hydroxybutanoyl-[acyl-carrier protein] <=> But-2-enoyl-[acyl-carrier protein] + H2O (R04428, EC 4.2.1.59). Catalysed by 3-hydroxyacyl-[acyl-carrier protein] dehydratase / trans-2-decenoyl-[acyl-carrier protein] isomerase: AI22_16015; 3-hydroxyacyl-[acyl-carrier-protein] dehydratase: AI22_26720.
4. But-2-enoyl-[acyl-carrier protein] <=> Butyryl-[acp]. Butyryl-[acp] + NAD+ <=> But-2-enoyl-[acyl-carrier protein] + NADH + H+ (R04429, EC 1.3.1.9). Catalysed by enoyl-[acyl-carrier protein] reductase I: AI22_17060; enoyl-[acyl-carrier protein] reductase / trans-2-enoyl-CoA reductase (NAD+): AI22_23225. Alternatively: Butyryl-[acp] + NADP+ <=> But-2-enoyl-[acyl-carrier protein] + NADPH + H+ (R04430, EC 1.3.1.10). Catalysed by enoyl-[acyl-carrier protein] reductase I: AI22_17060.
5. Butyryl-[acp] + Malonyl-[acyl-carrier protein] <=> 3-Oxohexanoyl-[acp]. Butyryl-[acp] + Malonyl-[acyl-carrier protein] <=> 3-Oxohexanoyl-[acp] + CO2 + Acyl-carrier protein (R04952, EC 2.3.1.179, 2.3.1.41). Catalysed by 3-oxoacyl-[acyl-carrier-protein] synthase I: AI22_03390, AI22_16010; 3-oxoacyl-[acyl-carrier-protein] synthase II: AI22_15540, AI22_23300.
6. 3-Oxohexanoyl-[acp] <=> (3R)-3-Hydroxyhexanoyl-[acyl-carrier protein]. (3R)-3-Hydroxyhexanoyl-[acyl-carrier protein] + NADP+ <=> 3-Oxohexanoyl-[acp] + NADPH + H+ (R04953, EC 1.1.1.100). Catalysed by 3-oxoacyl-[acyl-carrier protein] reductase: AI22_02975, AI22_04170, AI22_07985, fabG, AI22_14905, AI22_29230.
7. (3R)-3-Hydroxyhexanoyl-[acyl-carrier protein] <=> trans-Hex-2-enoyl-[acp]. (3R)-3-Hydroxyhexanoyl-[acyl-carrier protein] <=> trans-Hex-2-enoyl-[acp] + H2O (R04954, EC 4.2.1.59). Catalysed by 3-hydroxyacyl-[acyl-carrier protein] dehydratase / trans-2-decenoyl-[acyl-carrier protein] isomerase: AI22_16015; 3-hydroxyacyl-[acyl-carrier-protein] dehydratase: AI22_26720.
8. trans-Hex-2-enoyl-[acp] <=> Hexanoyl-[acp]. Hexanoyl-[acp] + NAD+ <=> trans-Hex-2-enoyl-[acp] + NADH + H+ (R04955, EC 1.3.1.9). Catalysed by enoyl-[acyl-carrier protein] reductase I: AI22_17060; enoyl-[acyl-carrier protein] reductase / trans-2-enoyl-CoA reductase (NAD+): AI22_23225. Alternatively: Hexanoyl-[acp] + NADP+ <=> trans-Hex-2-enoyl-[acp] + NADPH + H+ (R04956, EC 1.3.1.10). Catalysed by enoyl-[acyl-carrier protein] reductase I: AI22_17060.
9. Hexanoyl-[acp] + Malonyl-[acyl-carrier protein] <=> 3-Oxooctanoyl-[acp]. Hexanoyl-[acp] + Malonyl-[acyl-carrier protein] <=> 3-Oxooctanoyl-[acp] + CO2 + Acyl-carrier protein (R04957, EC 2.3.1.179, 2.3.1.41). Catalysed by 3-oxoacyl-[acyl-carrier-protein] synthase I: AI22_03390, AI22_16010; 3-oxoacyl-[acyl-carrier-protein] synthase II: AI22_15540, AI22_23300.
10. 3-Oxooctanoyl-[acp] <=> (3R)-3-Hydroxyoctanoyl-[acyl-carrier protein]. (3R)-3-Hydroxyoctanoyl-[acyl-carrier protein] + NADP+ <=> 3-Oxooctanoyl-[acp] + NADPH + H+ (R04536, EC 1.1.1.100). Catalysed by 3-oxoacyl-[acyl-carrier protein] reductase: AI22_02975, AI22_04170, AI22_07985, fabG, AI22_14905, AI22_29230.
11. (3R)-3-Hydroxyoctanoyl-[acyl-carrier protein] <=> trans-Oct-2-enoyl-[acp]. (3R)-3-Hydroxyoctanoyl-[acyl-carrier protein] <=> trans-Oct-2-enoyl-[acp] + H2O (R04537, EC 4.2.1.59). Catalysed by 3-hydroxyacyl-[acyl-carrier protein] dehydratase / trans-2-decenoyl-[acyl-carrier protein] isomerase: AI22_16015; 3-hydroxyacyl-[acyl-carrier-protein] dehydratase: AI22_26720.
12. trans-Oct-2-enoyl-[acp] <=> Octanoyl-[acp]. Octanoyl-[acp] + NAD+ <=> trans-Oct-2-enoyl-[acp] + NADH + H+ (R04958, EC 1.3.1.9). Catalysed by enoyl-[acyl-carrier protein] reductase I: AI22_17060; enoyl-[acyl-carrier protein] reductase / trans-2-enoyl-CoA reductase (NAD+): AI22_23225. Alternatively: Octanoyl-[acp] + NADP+ <=> trans-Oct-2-enoyl-[acp] + NADPH + H+ (R04959, EC 1.3.1.10). Catalysed by enoyl-[acyl-carrier protein] reductase I: AI22_17060.
13. Octanoyl-[acp] + Malonyl-[acyl-carrier protein] <=> 3-Oxodecanoyl-[acp]. Octanoyl-[acp] + Malonyl-[acyl-carrier protein] <=> 3-Oxodecanoyl-[acp] + CO2 + Acyl-carrier protein (R04960, EC 2.3.1.179, 2.3.1.41). Catalysed by 3-oxoacyl-[acyl-carrier-protein] synthase I: AI22_03390, AI22_16010; 3-oxoacyl-[acyl-carrier-protein] synthase II: AI22_15540, AI22_23300.
14. 3-Oxodecanoyl-[acp] <=> (3R)-3-Hydroxydecanoyl-[acyl-carrier protein]. (3R)-3-Hydroxydecanoyl-[acyl-carrier protein] + NADP+ <=> 3-Oxodecanoyl-[acp] + NADPH (R04534, EC 1.1.1.100). Catalysed by 3-oxoacyl-[acyl-carrier protein] reductase: AI22_02975, AI22_04170, AI22_07985, fabG, AI22_14905, AI22_29230.
15. (3R)-3-Hydroxydecanoyl-[acyl-carrier protein] <=> trans-Dec-2-enoyl-[acp]. (3R)-3-Hydroxydecanoyl-[acyl-carrier protein] <=> trans-Dec-2-enoyl-[acp] + H2O (R04535, EC 4.2.1.59). Catalysed by 3-hydroxyacyl-[acyl-carrier protein] dehydratase / trans-2-decenoyl-[acyl-carrier protein] isomerase: AI22_16015; 3-hydroxyacyl-[acyl-carrier-protein] dehydratase: AI22_26720.
16. trans-Dec-2-enoyl-[acp] <=> Decanoyl-[acp]. Decanoyl-[acp] + NAD+ <=> trans-Dec-2-enoyl-[acp] + NADH + H+ (R04961, EC 1.3.1.9). Catalysed by enoyl-[acyl-carrier protein] reductase I: AI22_17060; enoyl-[acyl-carrier protein] reductase / trans-2-enoyl-CoA reductase (NAD+): AI22_23225. Alternatively: Decanoyl-[acp] + NADP+ <=> trans-Dec-2-enoyl-[acp] + NADPH + H+ (R04962, EC 1.3.1.10). Catalysed by enoyl-[acyl-carrier protein] reductase I: AI22_17060.
17. Decanoyl-[acp] + Malonyl-[acyl-carrier protein] <=> 3-Oxododecanoyl-[acp]. Decanoyl-[acp] + Malonyl-[acyl-carrier protein] <=> 3-Oxododecanoyl-[acp] + CO2 + Acyl-carrier protein (R04963, EC 2.3.1.179, 2.3.1.41). Catalysed by 3-oxoacyl-[acyl-carrier-protein] synthase I: AI22_03390, AI22_16010; 3-oxoacyl-[acyl-carrier-protein] synthase II: AI22_15540, AI22_23300.
18. 3-Oxododecanoyl-[acp] <=> (3R)-3-Hydroxydodecanoyl-[acyl-carrier protein]. (3R)-3-Hydroxydodecanoyl-[acyl-carrier protein] + NADP+ <=> 3-Oxododecanoyl-[acp] + NADPH + H+ (R04964, EC 1.1.1.100). Catalysed by 3-oxoacyl-[acyl-carrier protein] reductase: AI22_02975, AI22_04170, AI22_07985, fabG, AI22_14905, AI22_29230.
19. (3R)-3-Hydroxydodecanoyl-[acyl-carrier protein] <=> trans-Dodec-2-enoyl-[acp]. (3R)-3-Hydroxydodecanoyl-[acyl-carrier protein] <=> trans-Dodec-2-enoyl-[acp] + H2O (R04965, EC 4.2.1.59). Catalysed by 3-hydroxyacyl-[acyl-carrier protein] dehydratase / trans-2-decenoyl-[acyl-carrier protein] isomerase: AI22_16015; 3-hydroxyacyl-[acyl-carrier-protein] dehydratase: AI22_26720.
20. trans-Dodec-2-enoyl-[acp] <=> Dodecanoyl-[acyl-carrier protein]. Dodecanoyl-[acyl-carrier protein] + NAD+ <=> trans-Dodec-2-enoyl-[acp] + NADH + H+ (R04724, EC 1.3.1.9). Catalysed by enoyl-[acyl-carrier protein] reductase I: AI22_17060; enoyl-[acyl-carrier protein] reductase / trans-2-enoyl-CoA reductase (NAD+): AI22_23225. Alternatively: Dodecanoyl-[acyl-carrier protein] + NADP+ <=> trans-Dodec-2-enoyl-[acp] + NADPH + H+ (R04725, EC 1.3.1.10). Catalysed by enoyl-[acyl-carrier protein] reductase I: AI22_17060.
21. Dodecanoyl-[acyl-carrier protein] + Malonyl-[acyl-carrier protein] <=> 3-Oxotetradecanoyl-[acp]. Dodecanoyl-[acyl-carrier protein] + Malonyl-[acyl-carrier protein] <=> 3-Oxotetradecanoyl-[acp] + CO2 + Acyl-carrier protein (R04726, EC 2.3.1.179, 2.3.1.41). Catalysed by 3-oxoacyl-[acyl-carrier-protein] synthase I: AI22_03390, AI22_16010; 3-oxoacyl-[acyl-carrier-protein] synthase II: AI22_15540, AI22_23300.
22. 3-Oxotetradecanoyl-[acp] <=> (3R)-3-Hydroxytetradecanoyl-[acyl-carrier protein]. (3R)-3-Hydroxytetradecanoyl-[acyl-carrier protein] + NADP+ <=> 3-Oxotetradecanoyl-[acp] + NADPH + H+ (R04566, EC 1.1.1.100). Catalysed by 3-oxoacyl-[acyl-carrier protein] reductase: AI22_02975, AI22_04170, AI22_07985, fabG, AI22_14905, AI22_29230.
23. (3R)-3-Hydroxytetradecanoyl-[acyl-carrier protein] <=> trans-Tetradec-2-enoyl-[acp]. (3R)-3-Hydroxytetradecanoyl-[acyl-carrier protein] <=> trans-Tetradec-2-enoyl-[acp] + H2O (R04568, EC 4.2.1.59). Catalysed by 3-hydroxyacyl-[acyl-carrier protein] dehydratase / trans-2-decenoyl-[acyl-carrier protein] isomerase: AI22_16015; 3-hydroxyacyl-[acyl-carrier-protein] dehydratase: AI22_26720.
24. trans-Tetradec-2-enoyl-[acp] <=> Tetradecanoyl-[acp]. Tetradecanoyl-[acp] + NAD+ <=> trans-Tetradec-2-enoyl-[acp] + NADH + H+ (R04966, EC 1.3.1.9). Catalysed by enoyl-[acyl-carrier protein] reductase I: AI22_17060; enoyl-[acyl-carrier protein] reductase / trans-2-enoyl-CoA reductase (NAD+): AI22_23225. Alternatively: Tetradecanoyl-[acp] + NADP+ <=> trans-Tetradec-2-enoyl-[acp] + NADPH + H+ (R04967, EC 1.3.1.10). Catalysed by enoyl-[acyl-carrier protein] reductase I: AI22_17060.
25. Tetradecanoyl-[acp] + Malonyl-[acyl-carrier protein] <=> 3-Oxohexadecanoyl-[acp]. Tetradecanoyl-[acp] + Malonyl-[acyl-carrier protein] <=> 3-Oxohexadecanoyl-[acp] + CO2 + Acyl-carrier protein (R04968, EC 2.3.1.179, 2.3.1.41). Catalysed by 3-oxoacyl-[acyl-carrier-protein] synthase I: AI22_03390, AI22_16010; 3-oxoacyl-[acyl-carrier-protein] synthase II: AI22_15540, AI22_23300.
26. 3-Oxohexadecanoyl-[acp] <=> (3R)-3-Hydroxypalmitoyl-[acyl-carrier protein]. (3R)-3-Hydroxypalmitoyl-[acyl-carrier protein] + NADP+ <=> 3-Oxohexadecanoyl-[acp] + NADPH + H+ (R04543, EC 1.1.1.100). Catalysed by 3-oxoacyl-[acyl-carrier protein] reductase: AI22_02975, AI22_04170, AI22_07985, fabG, AI22_14905, AI22_29230.
27. (3R)-3-Hydroxypalmitoyl-[acyl-carrier protein] <=> trans-Hexadec-2-enoyl-[acp]. (3R)-3-Hydroxypalmitoyl-[acyl-carrier protein] <=> trans-Hexadec-2-enoyl-[acp] + H2O (R04544, EC 4.2.1.59). Catalysed by 3-hydroxyacyl-[acyl-carrier protein] dehydratase / trans-2-decenoyl-[acyl-carrier protein] isomerase: AI22_16015; 3-hydroxyacyl-[acyl-carrier-protein] dehydratase: AI22_26720.
28. trans-Hexadec-2-enoyl-[acp] <=> Hexadecanoyl-[acp]. Hexadecanoyl-[acp] + NAD+ <=> trans-Hexadec-2-enoyl-[acp] + NADH + H+ (R04969, EC 1.3.1.9). Catalysed by enoyl-[acyl-carrier protein] reductase I: AI22_17060; enoyl-[acyl-carrier protein] reductase / trans-2-enoyl-CoA reductase (NAD+): AI22_23225. Alternatively: Hexadecanoyl-[acp] + NADP+ <=> trans-Hexadec-2-enoyl-[acp] + NADPH + H+ (R04970, EC 1.3.1.10). Catalysed by enoyl-[acyl-carrier protein] reductase I: AI22_17060.

[beta-Oxidation (module M00087, complete in this genome)]
1. Palmitoyl-CoA <=> trans-Hexadec-2-enoyl-CoA. Palmitoyl-CoA + FAD <=> trans-Hexadec-2-enoyl-CoA + FADH2 (R01279, EC 1.3.8.7, 1.3.8.8, 1.3.99.-). Catalysed by acyl-CoA dehydrogenase: AI22_06910, AI22_06990, AI22_11895, AI22_15635, AI22_19175, AI22_21035; long-chain-acyl-CoA dehydrogenase: AI22_09975, AI22_13995; acyl-CoA dehydrogenase: AI22_22475.
2. trans-Hexadec-2-enoyl-CoA <=> (S)-3-Hydroxyhexadecanoyl-CoA. (S)-3-Hydroxyhexadecanoyl-CoA <=> trans-Hexadec-2-enoyl-CoA + H2O (R04738, EC 4.2.1.17). Catalysed by enoyl-CoA hydratase: AI22_16110, AI22_26450; 3-hydroxyacyl-CoA dehydrogenase / enoyl-CoA hydratase / 3-hydroxybutyryl-CoA epimerase: AI22_16670; 3-hydroxyacyl-CoA dehydrogenase / enoyl-CoA hydratase / 3-hydroxybutyryl-CoA epimerase / enoyl-CoA isomerase: fadB (AI22_23550).
3. (S)-3-Hydroxyhexadecanoyl-CoA <=> 3-Oxopalmitoyl-CoA. (S)-3-Hydroxyhexadecanoyl-CoA + NAD+ <=> 3-Oxopalmitoyl-CoA + NADH + H+ (R04737, EC 1.1.1.35). Catalysed by 3-hydroxyacyl-CoA dehydrogenase / enoyl-CoA hydratase / 3-hydroxybutyryl-CoA epimerase: AI22_16670; 3-hydroxyacyl-CoA dehydrogenase / enoyl-CoA hydratase / 3-hydroxybutyryl-CoA epimerase / enoyl-CoA isomerase: fadB.
4. 3-Oxopalmitoyl-CoA <=> Tetradecanoyl-CoA + Acetyl-CoA. Tetradecanoyl-CoA + Acetyl-CoA <=> CoA + 3-Oxopalmitoyl-CoA (R03991, EC 2.3.1.16). Catalysed by acetyl-CoA acyltransferase: AI22_23170, fadA (AI22_23545), AI22_25855.
5. Tetradecanoyl-CoA <=> trans-Tetradec-2-enoyl-CoA. Tetradecanoyl-CoA + FAD <=> trans-Tetradec-2-enoyl-CoA + FADH2 (R03990, EC 1.3.8.7, 1.3.8.8, 1.3.99.-). Catalysed by acyl-CoA dehydrogenase: AI22_06910, AI22_06990, AI22_11895, AI22_15635, AI22_19175, AI22_21035; long-chain-acyl-CoA dehydrogenase: AI22_09975, AI22_13995; acyl-CoA dehydrogenase: AI22_22475.
6. trans-Tetradec-2-enoyl-CoA <=> (S)-3-Hydroxytetradecanoyl-CoA. (S)-3-Hydroxytetradecanoyl-CoA <=> trans-Tetradec-2-enoyl-CoA + H2O (R04740, EC 4.2.1.17). Catalysed by enoyl-CoA hydratase: AI22_16110, AI22_26450; 3-hydroxyacyl-CoA dehydrogenase / enoyl-CoA hydratase / 3-hydroxybutyryl-CoA epimerase: AI22_16670; 3-hydroxyacyl-CoA dehydrogenase / enoyl-CoA hydratase / 3-hydroxybutyryl-CoA epimerase / enoyl-CoA isomerase: fadB.
7. (S)-3-Hydroxytetradecanoyl-CoA <=> 3-Oxotetradecanoyl-CoA. (S)-3-Hydroxytetradecanoyl-CoA + NAD+ <=> 3-Oxotetradecanoyl-CoA + NADH (R04739, EC 1.1.1.35). Catalysed by 3-hydroxyacyl-CoA dehydrogenase / enoyl-CoA hydratase / 3-hydroxybutyryl-CoA epimerase: AI22_16670; 3-hydroxyacyl-CoA dehydrogenase / enoyl-CoA hydratase / 3-hydroxybutyryl-CoA epimerase / enoyl-CoA isomerase: fadB.
8. 3-Oxotetradecanoyl-CoA <=> Lauroyl-CoA + Acetyl-CoA. Lauroyl-CoA + Acetyl-CoA <=> CoA + 3-Oxotetradecanoyl-CoA (R03858, EC 2.3.1.16). Catalysed by acetyl-CoA acyltransferase: AI22_23170, fadA, AI22_25855.
9. Lauroyl-CoA <=> 2-trans-Dodecenoyl-CoA. Lauroyl-CoA + FAD <=> 2-trans-Dodecenoyl-CoA + FADH2 (R03857, EC 1.3.8.7, 1.3.8.8, 1.3.99.-). Catalysed by acyl-CoA dehydrogenase: AI22_06910, AI22_06990, AI22_11895, AI22_15635, AI22_19175, AI22_21035; long-chain-acyl-CoA dehydrogenase: AI22_09975, AI22_13995; acyl-CoA dehydrogenase: AI22_22475.
10. 2-trans-Dodecenoyl-CoA <=> (S)-3-Hydroxydodecanoyl-CoA. (S)-3-Hydroxydodecanoyl-CoA <=> 2-trans-Dodecenoyl-CoA + H2O (R04170, EC 4.2.1.17). Catalysed by enoyl-CoA hydratase: AI22_16110, AI22_26450; 3-hydroxyacyl-CoA dehydrogenase / enoyl-CoA hydratase / 3-hydroxybutyryl-CoA epimerase: AI22_16670; 3-hydroxyacyl-CoA dehydrogenase / enoyl-CoA hydratase / 3-hydroxybutyryl-CoA epimerase / enoyl-CoA isomerase: fadB.
11. (S)-3-Hydroxydodecanoyl-CoA <=> 3-Oxododecanoyl-CoA. (S)-3-Hydroxydodecanoyl-CoA + NAD+ <=> 3-Oxododecanoyl-CoA + NADH + H+ (R04741, EC 1.1.1.35). Catalysed by 3-hydroxyacyl-CoA dehydrogenase / enoyl-CoA hydratase / 3-hydroxybutyryl-CoA epimerase: AI22_16670; 3-hydroxyacyl-CoA dehydrogenase / enoyl-CoA hydratase / 3-hydroxybutyryl-CoA epimerase / enoyl-CoA isomerase: fadB.
12. 3-Oxododecanoyl-CoA <=> Decanoyl-CoA + Acetyl-CoA. Decanoyl-CoA + Acetyl-CoA <=> CoA + 3-Oxododecanoyl-CoA (R04742, EC 2.3.1.16). Catalysed by acetyl-CoA acyltransferase: AI22_23170, fadA, AI22_25855.
13. Decanoyl-CoA <=> trans-Dec-2-enoyl-CoA. Decanoyl-CoA + FAD <=> trans-Dec-2-enoyl-CoA + FADH2 (R04754, EC 1.3.8.7, 1.3.8.8, 1.3.99.-). Catalysed by acyl-CoA dehydrogenase: AI22_06910, AI22_06990, AI22_11895, AI22_15635, AI22_19175, AI22_21035; long-chain-acyl-CoA dehydrogenase: AI22_09975, AI22_13995; acyl-CoA dehydrogenase: AI22_22475.
14. trans-Dec-2-enoyl-CoA <=> (S)-Hydroxydecanoyl-CoA. (S)-Hydroxydecanoyl-CoA <=> trans-Dec-2-enoyl-CoA + H2O (R04744, EC 4.2.1.17). Catalysed by enoyl-CoA hydratase: AI22_16110, AI22_26450; 3-hydroxyacyl-CoA dehydrogenase / enoyl-CoA hydratase / 3-hydroxybutyryl-CoA epimerase: AI22_16670; 3-hydroxyacyl-CoA dehydrogenase / enoyl-CoA hydratase / 3-hydroxybutyryl-CoA epimerase / enoyl-CoA isomerase: fadB.
15. (S)-Hydroxydecanoyl-CoA <=> 3-Oxodecanoyl-CoA. Reaction R04743. No gene is listed for this step.
16. 3-Oxodecanoyl-CoA <=> Octanoyl-CoA + Acetyl-CoA. Octanoyl-CoA + Acetyl-CoA <=> CoA + 3-Oxodecanoyl-CoA (R03778, EC 2.3.1.16). Catalysed by acetyl-CoA acyltransferase: AI22_23170, fadA, AI22_25855.
17. Octanoyl-CoA <=> trans-Oct-2-enoyl-CoA. Octanoyl-CoA + FAD <=> trans-Oct-2-enoyl-CoA + FADH2 (R03777, EC 1.3.8.7, 1.3.8.8, 1.3.99.-). Catalysed by acyl-CoA dehydrogenase: AI22_06910, AI22_06990, AI22_11895, AI22_15635, AI22_19175, AI22_21035; long-chain-acyl-CoA dehydrogenase: AI22_09975, AI22_13995; acyl-CoA dehydrogenase: AI22_22475.
18. trans-Oct-2-enoyl-CoA <=> (S)-3-Hydroxyoctanoyl-CoA. (S)-3-Hydroxyoctanoyl-CoA <=> trans-Oct-2-enoyl-CoA + H2O (R04746, EC 4.2.1.17). Catalysed by enoyl-CoA hydratase: AI22_16110, AI22_26450; 3-hydroxyacyl-CoA dehydrogenase / enoyl-CoA hydratase / 3-hydroxybutyryl-CoA epimerase: AI22_16670; 3-hydroxyacyl-CoA dehydrogenase / enoyl-CoA hydratase / 3-hydroxybutyryl-CoA epimerase / enoyl-CoA isomerase: fadB.
19. (S)-3-Hydroxyoctanoyl-CoA <=> 3-Oxooctanoyl-CoA. (S)-3-Hydroxyoctanoyl-CoA + NAD+ <=> 3-Oxooctanoyl-CoA + NADH + H+ (R04745, EC 1.1.1.35). Catalysed by 3-hydroxyacyl-CoA dehydrogenase / enoyl-CoA hydratase / 3-hydroxybutyryl-CoA epimerase: AI22_16670; 3-hydroxyacyl-CoA dehydrogenase / enoyl-CoA hydratase / 3-hydroxybutyryl-CoA epimerase / enoyl-CoA isomerase: fadB.
20. 3-Oxooctanoyl-CoA <=> Hexanoyl-CoA + Acetyl-CoA. Hexanoyl-CoA + Acetyl-CoA <=> CoA + 3-Oxooctanoyl-CoA (R04747, EC 2.3.1.16). Catalysed by acetyl-CoA acyltransferase: AI22_23170, fadA, AI22_25855.
21. Hexanoyl-CoA <=> trans-Hex-2-enoyl-CoA. Hexanoyl-CoA + FAD <=> trans-Hex-2-enoyl-CoA + FADH2 (R04751, EC 1.3.8.1, 1.3.8.7, 1.3.8.8, 1.3.99.-). Catalysed by butyryl-CoA dehydrogenase: AI22_21045; acyl-CoA dehydrogenase: AI22_06910, AI22_06990, AI22_11895, AI22_15635, AI22_19175, AI22_21035; long-chain-acyl-CoA dehydrogenase: AI22_09975, AI22_13995; acyl-CoA dehydrogenase: AI22_22475.
22. trans-Hex-2-enoyl-CoA <=> (S)-Hydroxyhexanoyl-CoA. (S)-Hydroxyhexanoyl-CoA <=> trans-Hex-2-enoyl-CoA + H2O (R04749, EC 4.2.1.17). Catalysed by enoyl-CoA hydratase: AI22_16110, AI22_26450; 3-hydroxyacyl-CoA dehydrogenase / enoyl-CoA hydratase / 3-hydroxybutyryl-CoA epimerase: AI22_16670; 3-hydroxyacyl-CoA dehydrogenase / enoyl-CoA hydratase / 3-hydroxybutyryl-CoA epimerase / enoyl-CoA isomerase: fadB.
23. (S)-Hydroxyhexanoyl-CoA <=> 3-Oxohexanoyl-CoA. (S)-Hydroxyhexanoyl-CoA + NAD+ <=> 3-Oxohexanoyl-CoA + NADH + H+ (R04748, EC 1.1.1.35). Catalysed by 3-hydroxyacyl-CoA dehydrogenase / enoyl-CoA hydratase / 3-hydroxybutyryl-CoA epimerase: AI22_16670; 3-hydroxyacyl-CoA dehydrogenase / enoyl-CoA hydratase / 3-hydroxybutyryl-CoA epimerase / enoyl-CoA isomerase: fadB.
24. 3-Oxohexanoyl-CoA <=> Butanoyl-CoA + Acetyl-CoA. Acetyl-CoA + Butanoyl-CoA <=> CoA + 3-Oxohexanoyl-CoA (R01177, EC 2.3.1.16, 2.3.1.9). Catalysed by acetyl-CoA C-acetyltransferase: AI22_07990, AI22_16665, AI22_18085, AI22_21050, AI22_28410; acetyl-CoA acyltransferase: AI22_23170, fadA, AI22_25855.
25. Butanoyl-CoA <=> Crotonoyl-CoA. Butanoyl-CoA + FAD <=> FADH2 + Crotonoyl-CoA (R01175, EC 1.3.8.1, 1.3.8.7, 1.3.99.-). Catalysed by butyryl-CoA dehydrogenase: AI22_21045; acyl-CoA dehydrogenase: AI22_06910, AI22_06990, AI22_11895, AI22_15635, AI22_19175, AI22_21035; acyl-CoA dehydrogenase: AI22_22475.
26. Crotonoyl-CoA <=> (S)-3-Hydroxybutanoyl-CoA. (S)-3-Hydroxybutanoyl-CoA <=> Crotonoyl-CoA + H2O (R03026, EC 4.2.1.17). Catalysed by enoyl-CoA hydratase: AI22_16110, AI22_26450; 3-hydroxyacyl-CoA dehydrogenase / enoyl-CoA hydratase / 3-hydroxybutyryl-CoA epimerase: AI22_16670; 3-hydroxyacyl-CoA dehydrogenase / enoyl-CoA hydratase / 3-hydroxybutyryl-CoA epimerase / enoyl-CoA isomerase: fadB.
27. (S)-3-Hydroxybutanoyl-CoA <=> Acetoacetyl-CoA. (S)-3-Hydroxybutanoyl-CoA + NAD+ <=> Acetoacetyl-CoA + NADH + H+ (R01975, EC 1.1.1.35). Catalysed by 3-hydroxyacyl-CoA dehydrogenase / enoyl-CoA hydratase / 3-hydroxybutyryl-CoA epimerase: AI22_16670; 3-hydroxyacyl-CoA dehydrogenase / enoyl-CoA hydratase / 3-hydroxybutyryl-CoA epimerase / enoyl-CoA isomerase: fadB.
28. Acetoacetyl-CoA <=> Acetyl-CoA. 2 Acetyl-CoA <=> CoA + Acetoacetyl-CoA (R00238, EC 2.3.1.16, 2.3.1.9). Catalysed by acetyl-CoA C-acetyltransferase: AI22_07990, AI22_16665, AI22_18085, AI22_21050, AI22_28410; acetyl-CoA acyltransferase: AI22_23170, fadA, AI22_25855.

[Citrate cycle (TCA cycle, Krebs cycle) (module M00009, complete in this genome)]
1. Acetyl-CoA + Oxaloacetate <=> Citrate. Citrate + CoA <=> Acetyl-CoA + H2O + Oxaloacetate (R00351, EC 2.3.3.1, 2.3.3.5). Catalysed by citrate synthase: gltA (AI22_15870); 2-methylcitrate synthase: AI22_11485.
2. Citrate <=> Isocitrate. Citrate <=> cis-Aconitate + H2O (R01325, EC 4.2.1.3). Catalysed by aconitate hydratase 2 / 2-methylisocitrate dehydratase: AI22_16925; aconitate hydratase A / 2-methylisocitrate dehydratase: AI22_15775. Then: Isocitrate <=> cis-Aconitate + H2O (R01900, EC 4.2.1.3). Catalysed by aconitate hydratase 2 / 2-methylisocitrate dehydratase: AI22_16925; aconitate hydratase A / 2-methylisocitrate dehydratase: AI22_15775. Alternatively: Citrate <=> Isocitrate (R01324, EC 4.2.1.3). Catalysed by aconitate hydratase 2 / 2-methylisocitrate dehydratase: AI22_16925; aconitate hydratase A / 2-methylisocitrate dehydratase: AI22_15775.
3. Isocitrate <=> 2-Oxoglutarate. Isocitrate + NADP+ <=> Oxalosuccinate + NADPH + H+ (R01899, EC 1.1.1.42). Catalysed by isocitrate dehydrogenase: AI22_21420, AI22_21425. Then: Oxalosuccinate <=> 2-Oxoglutarate + CO2 (R00268, EC 1.1.1.42). Catalysed by isocitrate dehydrogenase: AI22_21420, AI22_21425. Alternatively: Isocitrate + NADP+ <=> 2-Oxoglutarate + CO2 + NADPH + H+ (R00267, EC 1.1.1.42). Catalysed by isocitrate dehydrogenase: AI22_21420, AI22_21425.
4. 2-Oxoglutarate + Enzyme N6-(lipoyl)lysine => [Dihydrolipoyllysine-residue succinyltransferase] S-succinyldihydrolipoyllysine. 2-Oxoglutarate + Thiamin diphosphate <=> 3-Carboxy-1-hydroxypropyl-ThPP + CO2 (R00621, EC 1.2.4.2). Catalysed by 2-oxoglutarate dehydrogenase E1 component: AI22_15895. Then: 3-Carboxy-1-hydroxypropyl-ThPP + Enzyme N6-(lipoyl)lysine <=> [Dihydrolipoyllysine-residue succinyltransferase] S-succinyldihydrolipoyllysine + Thiamin diphosphate (R03316, EC 1.2.4.2). Catalysed by 2-oxoglutarate dehydrogenase E1 component: AI22_15895. Alternatively: 2-Oxoglutarate + Enzyme N6-(lipoyl)lysine <=> [Dihydrolipoyllysine-residue succinyltransferase] S-succinyldihydrolipoyllysine + CO2 (R01700, EC 1.2.4.2). Catalysed by 2-oxoglutarate dehydrogenase E1 component: AI22_15895.
5. [Dihydrolipoyllysine-residue succinyltransferase] S-succinyldihydrolipoyllysine => Succinyl-CoA + Enzyme N6-(dihydrolipoyl)lysine. Succinyl-CoA + Enzyme N6-(dihydrolipoyl)lysine <=> CoA + [Dihydrolipoyllysine-residue succinyltransferase] S-succinyldihydrolipoyllysine (R02570, EC 2.3.1.61). Catalysed by 2-oxoglutarate dehydrogenase E2 component (dihydrolipoamide succinyltransferase): AI22_15900.
6. Enzyme N6-(dihydrolipoyl)lysine <=> Enzyme N6-(lipoyl)lysine. Enzyme N6-(dihydrolipoyl)lysine + NAD+ <=> Enzyme N6-(lipoyl)lysine + NADH + H+ (R07618, EC 1.8.1.4). Catalysed by dihydrolipoyl dehydrogenase: AI22_07750, AI22_15905, AI22_19485.
7. Succinyl-CoA <=> Succinate. ATP + Succinate + CoA <=> ADP + Orthophosphate + Succinyl-CoA (R00405, EC 6.2.1.5). Catalysed by succinyl-CoA synthetase alpha subunit: AI22_15915; succinyl-CoA synthetase beta subunit: sucC (AI22_15910). Alternatively: Succinyl-CoA + Acetate <=> Acetyl-CoA + Succinate (R10343, EC 2.8.3.18). Catalysed by succinyl-CoA:acetate CoA-transferase: AI22_04570.
8. Succinate <=> Fumarate. Quinone + Succinate <=> Hydroquinone + Fumarate (R02164, EC 1.3.5.1). Catalysed by succinate dehydrogenase flavoprotein subunit: sdhA (AI22_15885); succinate dehydrogenase iron-sulfur subunit: sdhB (AI22_15890); succinate dehydrogenase cytochrome b subunit: AI22_15875; succinate dehydrogenase membrane anchor subunit: AI22_15880.
9. Fumarate <=> (S)-Malate. (S)-Malate <=> Fumarate + H2O (R01082, EC 4.2.1.2). Catalysed by fumarate hydratase, class I: AI22_10500; fumarate hydratase, class II: AI22_09800, fumC (AI22_11765).
10. (S)-Malate <=> Oxaloacetate. (S)-Malate + Quinone <=> Oxaloacetate + Hydroquinone (R00361, EC 1.1.5.4). Catalysed by malate dehydrogenase (quinone): AI22_08890, AI22_25840.

[Tetrahydrofolate biosynthesis, GTP => THF (module M00126, complete in this genome)]
1. GTP <=> Formamidopyrimidine nucleoside triphosphate. GTP + H2O <=> Formamidopyrimidine nucleoside triphosphate (R00428, EC 3.5.4.16). Catalysed by GTP cyclohydrolase IA: AI22_16345, AI22_25765; GTP cyclohydrolase IB: AI22_04095.
2. Formamidopyrimidine nucleoside triphosphate <=> 2,5-Diaminopyrimidine nucleoside triphosphate. Formamidopyrimidine nucleoside triphosphate + H2O <=> 2,5-Diaminopyrimidine nucleoside triphosphate + Formate (R05046, EC 3.5.4.16). Catalysed by GTP cyclohydrolase IA: AI22_16345, AI22_25765; GTP cyclohydrolase IB: AI22_04095.
3. 2,5-Diaminopyrimidine nucleoside triphosphate <=> 2,5-Diamino-6-(5'-triphosphoryl-3',4'-trihydroxy-2'-oxopentyl)-amino-4-oxopyrimidine (R05048, EC 3.5.4.16). Catalysed by GTP cyclohydrolase IA: AI22_16345, AI22_25765; GTP cyclohydrolase IB: AI22_04095.
4. 2,5-Diamino-6-(5'-triphosphoryl-3',4'-trihydroxy-2'-oxopentyl)-amino-4-oxopyrimidine <=> 7,8-Dihydroneopterin 3'-triphosphate. 7,8-Dihydroneopterin 3'-triphosphate + H2O <=> 2,5-Diamino-6-(5'-triphosphoryl-3',4'-trihydroxy-2'-oxopentyl)-amino-4-oxopyrimidine (R04639, EC 3.5.4.16). Catalysed by GTP cyclohydrolase IA: AI22_16345, AI22_25765; GTP cyclohydrolase IB: AI22_04095.
5. 7,8-Dihydroneopterin 3'-triphosphate <=> Dihydroneopterin phosphate. Reaction R04638. No gene is listed for this step.
6. Dihydroneopterin phosphate <=> 7,8-Dihydroneopterin. Reaction R04621. No gene is listed for this step.
Alternative to steps 5-6: 7,8-Dihydroneopterin 3'-triphosphate <=> 7,8-Dihydroneopterin. 7,8-Dihydroneopterin 3'-triphosphate + 3 H2O <=> 7,8-Dihydroneopterin + 3 Orthophosphate (R04620, EC 3.1.3.1). Catalysed by alkaline phosphatase: AI22_25005; alkaline phosphatase D: AI22_28335.
7. 7,8-Dihydroneopterin <=> 6-(Hydroxymethyl)-7,8-dihydropterin. 7,8-Dihydroneopterin <=> Glycolaldehyde + 6-(Hydroxymethyl)-7,8-dihydropterin (R03504, EC 4.1.2.25). Catalysed by 7,8-dihydroneopterin aldolase/epimerase/oxygenase: folB (AI22_00955).
8. 6-(Hydroxymethyl)-7,8-dihydropterin <=> 6-Hydroxymethyl-7,8-dihydropterin diphosphate. ATP + 6-(Hydroxymethyl)-7,8-dihydropterin <=> AMP + 6-Hydroxymethyl-7,8-dihydropterin diphosphate (R03503, EC 2.7.6.3). Catalysed by 2-amino-4-hydroxy-6-hydroxymethyldihydropteridine diphosphokinase: AI22_00950, AI22_08290.
9. From the product of step 7: 6-(Hydroxymethyl)-7,8-dihydropterin <=> Dihydropteroate. 6-(Hydroxymethyl)-7,8-dihydropterin + 4-Aminobenzoate <=> Dihydropteroate + H2O (R03066, EC 2.5.1.15). Catalysed by dihydropteroate synthase: folP (AI22_08170).
10. From the product of step 8: 6-Hydroxymethyl-7,8-dihydropterin diphosphate <=> Dihydropteroate. 6-Hydroxymethyl-7,8-dihydropterin diphosphate + 4-Aminobenzoate <=> Diphosphate + Dihydropteroate (R03067, EC 2.5.1.15). Catalysed by dihydropteroate synthase: folP.
11. Dihydropteroate <=> Dihydrofolate. ATP + Dihydropteroate + L-Glutamate <=> ADP + Orthophosphate + Dihydrofolate (R02237, EC 6.3.2.12, 6.3.2.17). Catalysed by dihydrofolate synthase / folylpolyglutamate synthase: AI22_24055.
12. Dihydrofolate <=> Tetrahydrofolate. Tetrahydrofolate + NAD+ <=> Dihydrofolate + NADH + H+ (R00936, EC 1.5.1.3). Catalysed by dihydrofolate reductase: AI22_02130; dihydromonapterin reductase / dihydrofolate reductase: AI22_25760. Alternatively: Tetrahydrofolate + NADP+ <=> Dihydrofolate + NADPH + H+ (R00939, EC 1.5.1.3). Catalysed by dihydrofolate reductase: AI22_02130; dihydromonapterin reductase / dihydrofolate reductase: AI22_25760.

[De novo purine biosynthesis, PRPP + glutamine => IMP (module M00048, complete in this genome)]
1. 5-Phospho-alpha-D-ribose 1-diphosphate + L-Glutamine <=> 5-Phosphoribosylamine. 5-Phosphoribosylamine + Diphosphate + L-Glutamate <=> L-Glutamine + 5-Phospho-alpha-D-ribose 1-diphosphate + H2O (R01072, EC 2.4.2.14). Catalysed by amidophosphoribosyltransferase: AI22_24040.
2. 5-Phosphoribosylamine <=> 5'-Phosphoribosylglycinamide. ATP + 5-Phosphoribosylamine + Glycine <=> ADP + Orthophosphate + 5'-Phosphoribosylglycinamide (R04144, EC 6.3.4.13). Catalysed by phosphoribosylamine---glycine ligase: AI22_07620.
3. 5'-Phosphoribosylglycinamide <=> 5'-Phosphoribosyl-N-formylglycinamide. 10-Formyltetrahydrofolate + 5'-Phosphoribosylglycinamide <=> Tetrahydrofolate + 5'-Phosphoribosyl-N-formylglycinamide (R04325, EC 2.1.2.2). Catalysed by phosphoribosylglycinamide formyltransferase 1: purN (AI22_12245). Alternatively: Formate + ATP + 5'-Phosphoribosylglycinamide <=> ADP + Orthophosphate + 5'-Phosphoribosyl-N-formylglycinamide (R06974, EC 6.3.1.21). Catalysed by phosphoribosylglycinamide formyltransferase 2: purT (AI22_27260).
4. 5'-Phosphoribosyl-N-formylglycinamide <=> 2-(Formamido)-N1-(5'-phosphoribosyl)acetamidine. ATP + 5'-Phosphoribosyl-N-formylglycinamide + L-Glutamine + H2O <=> ADP + Orthophosphate + 2-(Formamido)-N1-(5'-phosphoribosyl)acetamidine + L-Glutamate (R04463, EC 6.3.5.3). Catalysed by phosphoribosylformylglycinamidine synthase: AI22_27320.
